Phosphatidylcholine Biosynthesis PC(22:5(4Z,7Z,10Z,13Z,16Z)/16:0) (SMP0014914, PW015785)

Organism: Homo sapiens
Category: Metabolite Pathway / Metabolic

Description
Phosphatidylcholines (PC) are a class of phospholipids that incorporate a phosphocholine headgroup into a diacylglycerol backbone. They are the most abundant phospholipid in eukaryotic cell membranes and has both structural and signalling roles. In eukaryotes, there exist two phosphatidylcholine biosynthesis pathways: the Kennedy pathway and the methylation pathway. The Kennedy pathway begins with the direct phosphorylation of free choline into phosphocholine followed by conversion into CDP-choline and subsequently phosphatidylcholine. It is the major synthesis route in animals. The methylation pathway involves the 3 successive methylations of phosphatidylethanolamine to form phosphatidylcholine. The first reaction of the Kennedy pathway involves the cytosol-localized enzyme choline/ethanolamine kinase catalyzing the conversion of choline into phosphocholine. Second, choline-phosphate cytidylyltransferase, localized to the endoplasmic reticulum membrane, catalyzes the conversion of phosphocholine to CDP-choline. Last, choline/ethanolaminephosphotransferase catalyzes phosphatidylcholine biosynthesis from CDP-choline. It requires either magnesium or manganese ions as cofactors. A parallel Kennedy pathway forms phosphatidylethanolamine from ethanolamine - the only difference being a different enzyme, ethanolamine-phosphate cytidylyltransferase, catalyzing the second step. Phosphatidylethanolamine is also synthesized from phosphatidylserine in the mitochondrial membrane by phosphatidylserine decarboxylase. Phosphatidylethanolamine funnels into the methylation pathway in which phosphatidylethanolamine N-methyltransferase (PEMT) then catalyzes three sequential N-methylation steps to convert phosphatidylethanolamine to phosphatidylcholine. PEMT uses S-adenosyl-L-methionine as a methyl donor.

Reactions
1. PS(22:5(4Z,7Z,10Z,13Z,16Z)/16:0) => PE(22:5(4Z,7Z,10Z,13Z,16Z)/16:0) + Carbon dioxide; enzyme: Phosphatidylserine decarboxylase proenzyme (PISD)
2. PE(22:5(4Z,7Z,10Z,13Z,16Z)/16:0) + S-Adenosylmethionine => S-Adenosylhomocysteine + PE-NMe(22:5(4Z,7Z,10Z,13Z,16Z)/16:0); enzyme: Phosphatidylethanolamine N-methyltransferase (PEMT)
3. PE-NMe(22:5(4Z,7Z,10Z,13Z,16Z)/16:0) + S-Adenosylmethionine => S-Adenosylhomocysteine + PE-NMe2(22:5(4Z,7Z,10Z,13Z,16Z)/16:0); enzyme: Phosphatidylethanolamine N-methyltransferase (PEMT); EC 2.1.1.71
4. PE-NMe2(22:5(4Z,7Z,10Z,13Z,16Z)/16:0) + S-Adenosylmethionine => S-Adenosylhomocysteine + PC(22:5(4Z,7Z,10Z,13Z,16Z)/16:0); enzyme: Phosphatidylethanolamine N-methyltransferase (PEMT); EC 2.1.1.71
5. Ethanolamine + Adenosine triphosphate => Adenosine diphosphate + Hydrogen Ion + O-Phosphoethanolamine; enzyme: Choline kinase alpha (CHKA); EC 2.7.1.82
6. Cytidine triphosphate + O-Phosphoethanolamine => CDP-Ethanolamine + Pyrophosphate; enzyme: Ethanolamine-phosphate cytidylyltransferase (PCYT2); EC 2.7.7.14
7. CDP-Ethanolamine + DG(22:5(4Z,7Z,10Z,13Z,16Z)/16:0/0:0) => Cytidine monophosphate + PE(22:5(4Z,7Z,10Z,13Z,16Z)/16:0); enzyme: Choline/ethanolaminephosphotransferase 1 (CEPT1)
8. Choline + Adenosine triphosphate => Adenosine diphosphate + Phosphorylcholine; enzyme: Choline kinase alpha (CHKA)
9. Cytidine triphosphate + Phosphorylcholine => CDP-Choline + Pyrophosphate; enzyme: Choline-phosphate cytidylyltransferase A (PCYT1A); EC 2.7.7.15
10. DG(22:5(4Z,7Z,10Z,13Z,16Z)/16:0/0:0) + CDP-Choline => Cytidine monophosphate + Hydrogen Ion + PC(22:5(4Z,7Z,10Z,13Z,16Z)/16:0); enzyme: Choline/ethanolaminephosphotransferase 1 (CEPT1)

Proteins
Phosphatidylethanolamine N-methyltransferase (PEMT, Q9UBM1); Phosphatidylserine decarboxylase proenzyme (PISD, Q9UG56); Ethanolamine-phosphate cytidylyltransferase (PCYT2, Q99447); Choline/ethanolaminephosphotransferase 1 (CEPT1, Q9Y6K0); Choline kinase alpha (CHKA, P35790); Choline-phosphate cytidylyltransferase A (PCYT1A, P49585)

Metabolites
Adenosine diphosphate; Adenosine triphosphate; CDP-Choline; CDP-Ethanolamine; Carbon dioxide; Choline; Cytidine monophosphate; Cytidine triphosphate; DG(22:5(4Z,7Z,10Z,13Z,16Z)/16:0/0:0); Ethanolamine; Hydrogen Ion; O-Phosphoethanolamine; PC(22:5(4Z,7Z,10Z,13Z,16Z)/16:0); PE(22:5(4Z,7Z,10Z,13Z,16Z)/16:0); PE-NMe(22:5(4Z,7Z,10Z,13Z,16Z)/16:0); PE-NMe2(22:5(4Z,7Z,10Z,13Z,16Z)/16:0); PS(22:5(4Z,7Z,10Z,13Z,16Z)/16:0); Phosphorylcholine; Pyrophosphate; S-Adenosylhomocysteine; S-Adenosylmethionine

References
PMID 19915674, PMID 22791820, PMID 10893425, PMID 24387990, PMID 24387991, PMID 7918629, PMID 9083101, PMID 14702039